Organism: Homo sapiens
Category: Metabolic

Description:
A triglyceride (TG, triacylglycerol, TAG, or triacylglyceride) is an ester derived from glycerol and three fatty acids. Triglycerides are the main constituents of body fat in humans and other animals, as well as vegetable fat. They are also present in the blood to enable the bidirectional transference of adipose fat and blood glucose from the liver, and are a major component of human skin oils. (Wikipedia) De novo biosynthesis of triglycerides is also known as the phosphatidic acid pathway, and it is mainly associated with the liver and adipose tissue. All membrane-localized enzymes are coloured dark green in the image. First, dihydroxyacetone phosphate (or glycerone phosphate) from glycolysis is used by the cytosolic enzyme glycerol-3-phosphate dehydrogenase [NAD(+)] to synthesize sn-glycerol 3-phosphate. Second, the mitochondrial outer membrane enzyme glycerol-3-phosphate acyltransferase esterifies an acyl-group to the sn-1 position of sn-glycerol 3-phosphate to form 1-acyl-sn-glycerol 3-phosphate (lysophosphatidic acid or LPA). The next three steps are localized to the endoplasmic reticulum membrane. The enzyme 1-acyl-sn-glycerol-3-phosphate acyltransferase converts LPA into phosphatidic acid (1,2-diacyl-sn-glycerol 3-phosphate) by esterifying an acyl-group to the sn-2 position of the glycerol backbone. Next, magnesium-dependent phosphatidate phosphatase catalyzes the conversion of phosphatidic acid into diacylglycerol. Last, the enzyme diacylglycerol O-acyltransferase synthesizes triacylglycerol from diacylglycerol and a fatty acyl-CoA.

Reactions:
1. NADH + Dihydroxyacetone phosphate + Hydrogen Ion => NAD + Glycerol 3-phosphate; catalysed by Glycerol-3-phosphate dehydrogenase [NAD(+)], cytoplasmic (GPD1)
2. Dihomo-gamma-Linolenoyl-CoA + Glycerol 3-phosphate => Coenzyme A + LPA(20:3(8Z,11Z,14Z)/0:0); catalysed by Glycerol-3-phosphate acyltransferase 1, mitochondrial (GPAM)
3. LPA(20:3(8Z,11Z,14Z)/0:0) + cis-Vaccenoyl-CoA => Coenzyme A + PA(20:3(8Z,11Z,14Z)/18:1(11Z)); catalysed by 1-acyl-sn-glycerol-3-phosphate acyltransferase alpha (AGPAT1)
4. Water + PA(20:3(8Z,11Z,14Z)/18:1(11Z)) => DG(20:3(8Z,11Z,14Z)/18:1(11Z)/0:0) + Phosphate; catalysed by Phosphatidate phosphatase LPIN1 (LPIN1)
5. Arachidonyl-CoA + DG(20:3(8Z,11Z,14Z)/18:1(11Z)/0:0) => Coenzyme A + TG(20:3(8Z,11Z,14Z)/18:1(11Z)/20:4(5Z,8Z,11Z,14Z)); catalysed by Diacylglycerol O-acyltransferase 1 (DGAT1)

Linked pathways:
Glycolysis via Dihydroxyacetone phosphate

Proteins:
Glycerol-3-phosphate acyltransferase 1, mitochondrial (GPAM, Q9HCL2); Glycerol-3-phosphate dehydrogenase [NAD(+)], cytoplasmic (GPD1, P21695); 1-acyl-sn-glycerol-3-phosphate acyltransferase alpha (AGPAT1, Q99943); Diacylglycerol O-acyltransferase 1 (DGAT1, O75907); Phosphatidate phosphatase LPIN1 (LPIN1, Q14693)

Metabolites:
Arachidonyl-CoA; Coenzyme A; DG(20:3(8Z,11Z,14Z)/18:1(11Z)/0:0); Dihomo-gamma-Linolenoyl-CoA; Dihydroxyacetone phosphate; Glycerol 3-phosphate; Hydrogen Ion; LPA(20:3(8Z,11Z,14Z)/0:0); NAD; NADH; PA(20:3(8Z,11Z,14Z)/18:1(11Z)); Phosphate; TG(20:3(8Z,11Z,14Z)/18:1(11Z)/20:4(5Z,8Z,11Z,14Z)); Water; cis-Vaccenoyl-CoA

References:
PMID 18238778, PMID 21873652, PMID 16214399, PMID 8944226, PMID 24549054, PMID 7772607, PMID 14702039, PMID 17974005

Pathway: De Novo Triacylglycerol Biosynthesis TG(20:3(8Z,11Z,14Z)/18:1(11Z)/20:4(5Z,8Z,11Z,14Z)) (SMP0035013, PW035915)